Folate transport and metabolism - Mannheimia haemolytica USDA-ARS-USMARC-184
KEGG pathway mhat04981
Organism: Mannheimia haemolytica USDA-ARS-USMARC-184 (Prokaryotes > Bacteria > other Gammaproteobacteria > Mannheimia)
The steps and any description are KEGG's general ones. This genome's genes are matched to them by orthology.
Class: Organismal Systems > Digestive system

Genes:
  folA (B824_10190): type 3 dihydrofolate reductase [K00287; EC 1.5.1.3]
  metH (B824_6570): methionine synthase [K00548; EC 2.1.1.13]
  B824_4210: thymidylate synthase [K00560; EC 2.1.1.45]
  glyA (B824_19820): serine hydroxymethyltransferase [K00600; EC 2.1.2.1]
  B824_6080: 5-formyltetrahydrofolate cyclo-ligase [K01934; EC 6.3.3.2]
